v4.1.2 (Halion1/dFBA-Y.lipo): Tryptophan metabolism
Organism: Yarrowia lipolytica
25 reactions and 24 genes.

1. acetyl-CoA C-acetyltransferase, EC 2.3.1.9
   2 acetyl-CoA -> acetoacetyl-CoA + CoA  (cytoplasm)
   Genes: YALI0B08536g or YALI0E11099g

2. acetyl-CoA C-acetyltransferase, EC 2.3.1.9
   2 acetyl-CoA -> acetoacetyl-CoA + CoA  (mitochondrion)
   Genes: YALI0B08536g or YALI0E11099g

3. aldehyde dehydrogenase (acetylaldehyde, NAD), EC 1.2.1.5
   acetaldehyde + H2O + NAD -> acetate + 2 H+ + NADH  (mitochondrion)
   Genes: YALI0C03025g or YALI0D07942g or YALI0E00264g or YALI0F04444g
   Evidence: PMID 15256563
   Note: Reaction included due to orthology with S. cerevisiae gene, added by getModelFromHomology

4. aldehyde dehydrogenase (acetylaldehyde, NADP), EC 1.2.1.5
   acetaldehyde + H2O + NADP(+) -> acetate + 2 H+ + NADPH  (mitochondrion)
   Genes: YALI0C03025g or YALI0D07942g or YALI0E00264g or YALI0F04444g
   Evidence: PMID 15256563
   Note: Reaction included due to orthology with S. cerevisiae gene, added by getModelFromHomology

5. aldehyde dehydrogenase (indole-3-acetaldehyde, NAD), EC 1.2.1.5
   H2O + indol-3-ylacetaldehyde + NAD -> 2 H+ + indole-3-acetate + NADH  (mitochondrion)
   Genes: YALI0C03025g or YALI0D07942g or YALI0E00264g or YALI0F04444g
   Note: Reaction included due to orthology with S. cerevisiae gene, added by getModelFromHomology

6. aldehyde dehydrogenase (indole-3-acetaldehyde, NADP), EC 1.2.1.5
   H2O + indol-3-ylacetaldehyde + NADP(+) -> 2 H+ + indole-3-acetate + NADPH  (mitochondrion)
   Genes: YALI0C03025g or YALI0D07942g or YALI0E00264g or YALI0F04444g
   Evidence: PMID 9675847
   Note: Reaction included due to orthology with S. cerevisiae gene, added by getModelFromHomology

7. Aminobutyraldehyde dehydrogenase, EC 1.2.1.5
   4-aminobutanal + H2O + NAD -> gamma-aminobutyrate + 2 H+ + NADH  (mitochondrion)
   Genes: YALI0C03025g or YALI0D07942g or YALI0E00264g or YALI0F04444g

8. catalase, EC 1.11.1.6
   2 hydrogen peroxide -> 2 H2O + oxygen  (cytoplasm)
   Genes: YALI0E34265g or YALI0E34749g or YALI0F30987g
   Evidence: PMID 3536508

9. catalase, EC 1.11.1.6
   2 hydrogen peroxide -> 2 H2O + oxygen  (peroxisome)
   Genes: YALI0E34265g or YALI0E34749g or YALI0F30987g
   Evidence: PMID 9931255

10. L-tryptophan:oxygen 2,3-oxidoreductase (decyclizing), EC 1.13.11.52
   L-tryptophan + oxygen -> N-formyl-L-kynurenine  (cytoplasm)
   Genes: YALI0F26455g
   Evidence: PMID 12062417
   Note: Reaction included due to orthology and bidirectional BLAST with S. cerevisiae gene, added by getModelFromHomology

11. N-formyl-L-kynurenine amidohydrolase, EC 3.5.1.9
   H2O + N-formyl-L-kynurenine -> formate + H+ + L-kynurenine  (cytoplasm)
   Genes: YALI0C06732g or YALI0E03806g
   Evidence: PMID 18205391
   Note: Reaction included due to orthology with S. cerevisiae gene, added by getModelFromHomology

12. kynureninase, EC 3.7.1.3
   H2O + L-kynurenine -> anthranilate + H+ + L-alanine  (cytoplasm)
   Genes: YALI0B22902g
   Evidence: PMID 12062417
   Note: Reaction included due to orthology and bidirectional BLAST with S. cerevisiae gene, added by getModelFromHomology

13. kynurenine aminotransferase, EC 2.6.1.7
   L-kynurenine + pyruvate <-> L-alanine + kynurenic acid  (cytoplasm)
   Genes: YALI0E28787g
   Evidence: PMID 18205391
   Note: Reaction included due to orthology and bidirectional BLAST with S. cerevisiae gene, added by getModelFromHomology

14. kynurenine 3-monooxygenase, EC 1.14.13.9
   H+ + L-kynurenine + NADPH + oxygen -> 3-hydroxy-L-kynurenine + H2O + NADP(+)  (cytoplasm)
   Genes: YALI0D09867g
   Evidence: PMID 12062417
   Note: Reaction included due to orthology and bidirectional BLAST with S. cerevisiae gene, added by getModelFromHomology

15. 3-hydroxy-L-kynurenine hydrolase, EC 3.7.1.3
   3-hydroxy-L-kynurenine + H2O -> 3-hydroxyanthranilate + L-alanine  (cytoplasm)
   Genes: YALI0B22902g
   Note: Reaction included due to orthology and bidirectional BLAST with S. cerevisiae gene, added by getModelFromHomology

16. 3-hydroxyanthranilate 3,4-dioxygenase, EC 1.13.11.6
   3-hydroxyanthranilate + oxygen -> 2-amino-3-carboxymuconate-6-semialdehyde + H+  (cytoplasm)
   Genes: YALI0B02852g
   Evidence: PMID 9539135
   Note: Reaction included due to orthology with S. cerevisiae gene, added by getModelFromHomology

17. aldehyde dehydrogenase (acetaldehyde, NADP), EC 1.2.1.4
   acetaldehyde + H2O + NADP(+) -> acetate + 2 H+ + NADPH  (cytoplasm)
   Genes: YALI0C03025g or YALI0D07942g or YALI0E00264g or YALI0F04444g
   Evidence: PMID 15256563
   Note: Reaction included due to orthology with S. cerevisiae gene, added by getModelFromHomology

18. aldehyde dehydrogenase (indole-3-acetaldehyde, NADP), EC 1.2.1.4
   H2O + indol-3-ylacetaldehyde + NADP(+) -> 2 H+ + indole-3-acetate + NADPH  (cytoplasm)
   Genes: YALI0C03025g or YALI0D07942g or YALI0E00264g or YALI0F04444g
   Note: Reaction included due to orthology with S. cerevisiae gene, added by getModelFromHomology

19. 2-aminoadipate transaminase, EC 2.6.1.39, 2.6.1.57, 2.6.1.7
   2-oxoadipic acid + L-glutamate <-> 2-oxoglutarate + L-2-aminoadipate  (cytoplasm)
   Genes: YALI0E08360g or YALI0E20977g or YALI0E28787g
   Evidence: PMID 10714900, 19342587
   Note: Reaction included due to orthology and bidirectional BLAST with S. cerevisiae gene, added by getModelFromHomology

20. phenylalanine transaminase, EC 2.6.1.39, 2.6.1.57
   2-oxoglutarate + L-phenylalanine <-> keto-phenylpyruvate + L-glutamate  (cytoplasm)
   Genes: YALI0E20977g
   Evidence: PMID 9491082, 9491083
   Note: Reaction included due to orthology and bidirectional BLAST with S. cerevisiae gene, added by getModelFromHomology

21. tyrosine transaminase, EC 2.6.1.39, 2.6.1.57
   3-(4-hydroxyphenyl)pyruvate + L-glutamate <-> 2-oxoglutarate + L-tyrosine  (cytoplasm)
   Genes: YALI0E20977g
   Evidence: PMID 9491082, 9491083
   Note: Reaction included due to orthology and bidirectional BLAST with S. cerevisiae gene, added by getModelFromHomology

22. tryptophan transaminase, EC 2.6.1.39, 2.6.1.57
   2-oxoglutarate + L-tryptophan -> indole-3-pyruvate + L-glutamate  (cytoplasm)
   Genes: YALI0E20977g
   Evidence: PMID 9491082, 9491083
   Note: Reaction included due to orthology and bidirectional BLAST with S. cerevisiae gene, added by getModelFromHomology

23. glycine-cleavage complex (lipoamide), EC 1.2.4.2, 1.4.4.2, 1.8.1.4, 2.1.2.10, 2.3.1.61
   dihydrolipoamide + NAD -> H+ + lipoamide + NADH  (mitochondrion)
   Genes: YALI0E00242g and YALI0F02849g and YALI0D20768g and YALI0A09856g
   Note: Reaction included due to orthology and bidirectional BLAST with S. cerevisiae gene, added by getModelFromHomology, manual curated grRules

24. oxoglutarate dehydrogenase (lipoamide), EC 1.2.4.2, 1.8.1.4, 2.3.1.61
   2-oxoglutarate + H+ + lipoamide -> CO2 + S(8)-succinyldihydrolipoamide  (mitochondrion)
   Genes: YALI0E16929g and YALI0D20768g and YALI0E33517g
   Evidence: PMID 10224250
   Note: Reaction included due to bidirectional BLAST with S. cerevisiae gene, added by getModelFromHomology

25. oxoglutarate dehydrogenase (dihydrolipoamide S-succinyltransferase), EC 1.2.4.2, 1.8.1.4, 2.3.1.61
   CoA + S(8)-succinyldihydrolipoamide -> dihydrolipoamide + succinyl-CoA  (mitochondrion)
   Genes: YALI0E16929g and YALI0D20768g and YALI0E33517g
   Evidence: PMID 2178788
   Note: Reaction included due to bidirectional BLAST with S. cerevisiae gene, added by getModelFromHomology

Genes: YALI0E08360g, YALI0E20977g, YALI0E28787g, YALI0B22902g, YALI0B02852g, YALI0B08536g, YALI0E11099g, YALI0C03025g, YALI0D07942g, YALI0E00264g, YALI0F04444g, YALI0E34265g, YALI0E34749g, YALI0F30987g, YALI0E00242g, YALI0F02849g, YALI0D20768g, YALI0A09856g, YALI0D09867g, YALI0F26455g, YALI0C06732g, YALI0E03806g, YALI0E16929g, YALI0E33517g